# Metabolic pathways - Sphingopyxis sp. PAMC25046 (part 7 of 8)
KEGG pathway sphx01100
Organism: Sphingopyxis sp. PAMC25046 (Prokaryotes > Bacteria > Alphaproteobacteria > Sphingopyxis)
Genes are placed on KEGG's reference pathway by orthology. The organism may not use every step.
Only part of this genome's gene assignments is listed here.

[Further reactions]
- 2-Oxobutanoate <=> 2-(alpha-Hydroxypropyl)thiamine diphosphate. 2-Oxobutanoate + Thiamin diphosphate <=> 2-(alpha-Hydroxypropyl)thiamine diphosphate + CO2 (R10996, EC 1.2.4.4). Catalysed by 2-oxoisovalerate dehydrogenase E1 component subunit alpha: E5675_12115; 2-oxoisovalerate dehydrogenase E1 component subunit beta: E5675_12110; 2-oxoisovalerate dehydrogenase E1 component: E5675_20310.
- 2-(alpha-Hydroxypropyl)thiamine diphosphate <=> Enzyme N6-(S-propyldihydrolipoyl)lysine. 2-(alpha-Hydroxypropyl)thiamine diphosphate + Enzyme N6-(lipoyl)lysine <=> Enzyme N6-(S-propyldihydrolipoyl)lysine + Thiamin diphosphate (R10997, EC 1.2.4.4). Catalysed by 2-oxoisovalerate dehydrogenase E1 component subunit alpha: E5675_12115; 2-oxoisovalerate dehydrogenase E1 component subunit beta: E5675_12110; 2-oxoisovalerate dehydrogenase E1 component: E5675_20310.
- (S)-3-Methyl-2-oxopentanoic acid <=> L-Isoleucine. L-Isoleucine + NAD+ + H2O <=> (S)-3-Methyl-2-oxopentanoic acid + Ammonia + NADH + H+ (R02196, EC 1.4.1.9). Catalysed by leucine dehydrogenase: E5675_06140, E5675_13265.
- (S)-3-Methyl-2-oxopentanoic acid <=> [Dihydrolipoyllysine-residue (2-methylpropanoyl)transferase] S-(2-methylbutanoyl)dihydrolipoyllysine. (S)-3-Methyl-2-oxopentanoic acid + Enzyme N6-(lipoyl)lysine <=> [Dihydrolipoyllysine-residue (2-methylpropanoyl)transferase] S-(2-methylbutanoyl)dihydrolipoyllysine + CO2 (R04225, EC 1.2.4.4). Catalysed by 2-oxoisovalerate dehydrogenase E1 component subunit alpha: E5675_12115; 2-oxoisovalerate dehydrogenase E1 component subunit beta: E5675_12110; 2-oxoisovalerate dehydrogenase E1 component: E5675_20310.
- (S)-2-Methylbutanoyl-CoA <=> [Dihydrolipoyllysine-residue (2-methylpropanoyl)transferase] S-(2-methylbutanoyl)dihydrolipoyllysine. (S)-2-Methylbutanoyl-CoA + Enzyme N6-(dihydrolipoyl)lysine <=> CoA + [Dihydrolipoyllysine-residue (2-methylpropanoyl)transferase] S-(2-methylbutanoyl)dihydrolipoyllysine (R03174, EC 2.3.1.168). Catalysed by 2-oxoisovalerate dehydrogenase E2 component (dihydrolipoyl transacylase): E5675_12105.
- D-Fructose <=> D-Fructose 6-phosphate. ATP + D-Fructose <=> ADP + D-Fructose 6-phosphate (R00760, EC 2.7.1.4). Catalysed by fructokinase: E5675_14240, E5675_16015, E5675_16055.
- D-Fructose 1-phosphate <=> Glycerone phosphate. D-Fructose 1-phosphate <=> Glycerone phosphate + D-Glyceraldehyde (R02568, EC 4.1.2.13). Catalysed by fructose-bisphosphate aldolase, class I: E5675_12035.
- D-Mannose <=> D-Mannose 6-phosphate. Protein N(pi)-phospho-L-histidine + D-Mannose <=> Protein histidine + D-Mannose 6-phosphate (R02630, EC 2.7.1.191). Catalysed by mannose PTS system EIIA component: E5675_19480.
- alpha-D-Glucose <=> beta-D-Glucose (R01602, EC 5.1.3.3). Catalysed by aldose 1-epimerase: E5675_04625.
- beta-D-Glucose <=> beta-D-Glucose 6-phosphate. ATP + beta-D-Glucose <=> ADP + beta-D-Glucose 6-phosphate (R01600, EC 2.7.1.2). Catalysed by glucokinase: E5675_10580.
- CTP <=> CMP. CTP + H2O <=> CMP + Diphosphate (R00515, EC 3.6.1.9). Catalysed by nucleoside triphosphate diphosphatase: mazG.
- CMP <=> Cytidine. CMP + H2O <=> Cytidine + Orthophosphate (R00511, EC 3.1.3.5). Catalysed by 5'/3'-nucleotidase: surE.
- Cytidine <=> Uridine. Cytidine + H2O <=> Uridine + Ammonia (R01878, EC 3.5.4.5). Catalysed by cytidine deaminase: E5675_09175.
- CDP <=> CMP. ATP + CMP <=> ADP + CDP (R00512, EC 2.7.4.25). Catalysed by CMP/dCMP kinase: E5675_08550.
- dCTP <=> dUTP. dCTP + H2O <=> dUTP + Ammonia (R02325, EC 3.5.4.13). Catalysed by dCTP deaminase: E5675_09170.
- dUDP <=> dUMP. ATP + dUMP <=> ADP + dUDP (R02098, EC 2.7.4.9). Catalysed by dTMP kinase: tmk.
- D-Proline <=> 1-Pyrroline-2-carboxylate. D-Proline + Oxygen <=> 1-Pyrroline-2-carboxylate + Hydrogen peroxide (R02894, EC 1.4.3.3). Catalysed by D-amino-acid oxidase: E5675_10035.
- L-Serine <=> Dehydroalanine. L-Serine <=> Dehydroalanine + H2O (R00590, EC 4.3.1.17). Catalysed by L-serine dehydratase: E5675_04180.
- L-Serine <=> 5,10-Methylenetetrahydromethanopterin. L-Serine + 5,6,7,8-Tetrahydromethanopterin <=> 5,10-Methylenetetrahydromethanopterin + Glycine + H2O (R09099, EC 2.1.2.1). Catalysed by glycine hydroxymethyltransferase: E5675_13040.
- Chitin <=> N-Acetyl-D-glucosamine. Chitin + H2O <=> N-Acetyl-D-glucosamine + Chitin (R01206, EC 3.2.1.14). Catalysed by chitinase: E5675_06815.
- N-Acetyl-D-glucosamine <=> N-Acetyl-alpha-D-glucosamine 1-phosphate. N-Acetyl-D-glucosamine + ATP <=> N-Acetyl-alpha-D-glucosamine 1-phosphate + ADP (R08968, EC 2.7.1.162, 2.7.1.-). Catalysed by N-acetylmuramate 1-kinase: E5675_02865.
- Chitin <=> Chitobiose. Chitin + H2O <=> Chitobiose + Chitin (R02334, EC 3.2.1.14). Catalysed by chitinase: E5675_06815.
- Chitobiose <=> N-Acetyl-D-glucosamine. Chitobiose + H2O <=> 2 N-Acetyl-D-glucosamine (R00022, EC 3.2.1.52). Catalysed by beta-N-acetylhexosaminidase: nagZ (E5675_11455); hexosaminidase: E5675_06820.
- Uroporphyrinogen I <=> Coproporphyrinogen I. Uroporphyrinogen I <=> Coproporphyrinogen I + 4 CO2 (R04972, EC 4.1.1.37). Catalysed by uroporphyrinogen decarboxylase: E5675_20915.
- Heme <=> Heme O. Heme + H2O + trans,trans-Farnesyl diphosphate <=> Heme O + Diphosphate (R07411, EC 2.5.1.141). Catalysed by heme o synthase: E5675_08040.
- Heme O <=> Heme A. Heme O + H2O + 2 Acceptor <=> Heme A + 2 Reduced acceptor (R07412, EC 1.17.99.9). Catalysed by heme a synthase: E5675_17455.
- L-Proline <=> Hydroxyproline. L-Proline + 2-Oxoglutarate + Oxygen <=> Hydroxyproline + Succinate + CO2 (R01252, EC 1.14.11.2). Catalysed by prolyl 4-hydroxylase: E5675_13275.
- Hydroxyproline <=> L-1-Pyrroline-3-hydroxy-5-carboxylate. Hydroxyproline + NAD+ <=> L-1-Pyrroline-3-hydroxy-5-carboxylate + NADH + H+ (R03291, EC 1.5.1.2). Catalysed by pyrroline-5-carboxylate reductase: proC.
- Hydroxyproline <=> L-1-Pyrroline-3-hydroxy-5-carboxylate. Hydroxyproline + NADP+ <=> L-1-Pyrroline-3-hydroxy-5-carboxylate + NADPH + H+ (R03293, EC 1.5.1.2). Catalysed by pyrroline-5-carboxylate reductase: proC.
- UMP <=> UTP. UTP + H2O <=> UMP + Diphosphate (R00662, EC 3.6.1.9). Catalysed by nucleoside triphosphate diphosphatase: mazG.
- UMP <=> Uridine. UMP + H2O <=> Uridine + Orthophosphate (R00963, EC 3.1.3.5). Catalysed by 5'/3'-nucleotidase: surE.
- Thiamin diphosphate <=> Thiamin triphosphate. Thiamin diphosphate + ADP <=> Thiamin triphosphate + AMP (R11319, EC 2.7.4.3). Catalysed by adenylate kinase: E5675_20680.
- 1-Phosphatidyl-D-myo-inositol <=> Inositol 1-phosphate. 1-Phosphatidyl-D-myo-inositol + H2O <=> Inositol 1-phosphate + 1,2-Diacyl-sn-glycerol (R03332, EC 3.1.4.3). Catalysed by phospholipase C: E5675_16095.
- Inositol 1-phosphate <=> myo-Inositol. Inositol 1-phosphate + H2O <=> myo-Inositol + Orthophosphate (R01185, EC 3.1.3.25). Catalysed by myo-inositol-1(or 4)-monophosphatase: E5675_03420, E5675_12005.
- Menaquinone <=> Menaquinol. Menaquinone + H+ + NADH <=> Menaquinol + NAD+ (R02964, EC 1.6.5.2). Catalysed by NAD(P)H dehydrogenase (quinone): E5675_09095.
- 2-Polyprenyl-6-methoxy-1,4-benzoquinone <=> 2-Polyprenyl-3-methyl-6-methoxy-1,4-benzoquinone. 2-Polyprenyl-6-methoxy-1,4-benzoquinone + S-Adenosyl-L-methionine <=> 2-Polyprenyl-3-methyl-6-methoxy-1,4-benzoquinone + S-Adenosyl-L-homocysteine (R08774). Catalysed by demethylmenaquinone methyltransferase / 2-methoxy-6-polyprenyl-1,4-benzoquinol methylase: E5675_02385.
- 2-Polyprenyl-3-methyl-6-methoxy-1,4-benzoquinone <=> 2-Polyprenyl-3-methyl-5-hydroxy-6-methoxy-1,4-benzoquinone. 2-Polyprenyl-3-methyl-6-methoxy-1,4-benzoquinone + Reduced acceptor + Oxygen <=> 2-Polyprenyl-3-methyl-5-hydroxy-6-methoxy-1,4-benzoquinone + Acceptor + H2O (R08775, EC 1.14.13.-). Catalysed by 3-demethoxyubiquinol 3-hydroxylase: E5675_03445.
- Links Ubiquinol and Ubiquinone. 2 Ubiquinol + Oxygen + 4 H+ <=> 2 Ubiquinone + 2 H2O + 4 H+ (R11325, EC 7.1.1.7). Catalysed by cytochrome bd ubiquinol oxidase subunit I: E5675_00225; cytochrome bd ubiquinol oxidase subunit II: cydB (E5675_00220).
- Links Ubiquinol and Ubiquinone. 2 Ubiquinol + Oxygen + 8 H+ <=> 2 Ubiquinone + 2 H2O + 8 H+ (R11335, EC 7.1.1.3). Catalysed by cytochrome o ubiquinol oxidase subunit II: cyoA (E5675_08470); cytochrome o ubiquinol oxidase subunit I: cyoB (E5675_08475).
- meso-2,6-Diaminoheptanedioate <=> UDP-N-acetylmuramoyl-L-alanyl-gamma-D-glutamyl-meso-2,6-diaminopimelate. ATP + UDP-N-acetylmuramoyl-L-alanyl-D-glutamate + meso-2,6-Diaminoheptanedioate <=> ADP + Orthophosphate + UDP-N-acetylmuramoyl-L-alanyl-gamma-D-glutamyl-meso-2,6-diaminopimelate (R02788, EC 6.3.2.13). Catalysed by UDP-N-acetylmuramoyl-L-alanyl-D-glutamate--2,6-diaminopimelate ligase: E5675_06550.
- UDP-N-acetylmuramoyl-L-alanyl-gamma-D-glutamyl-meso-2,6-diaminopimelate <=> UDP-N-acetylmuramoyl-L-alanyl-D-glutamyl-6-carboxy-L-lysyl-D-alanyl-D-alanine. ATP + UDP-N-acetylmuramoyl-L-alanyl-gamma-D-glutamyl-meso-2,6-diaminopimelate + D-Alanyl-D-alanine <=> ADP + Orthophosphate + UDP-N-acetylmuramoyl-L-alanyl-D-glutamyl-6-carboxy-L-lysyl-D-alanyl-D-alanine (R04617, EC 6.3.2.10). Catalysed by UDP-N-acetylmuramoyl-tripeptide--D-alanyl-D-alanine ligase: E5675_06555.
- UDP-N-acetylmuramoyl-L-alanyl-D-glutamyl-6-carboxy-L-lysyl-D-alanyl-D-alanine <=> Undecaprenyl-diphospho-N-acetylmuramoyl-L-alanyl-D-glutamyl-meso-2,6-diaminopimeloyl-D-alanyl-D-alanine. UDP-N-acetylmuramoyl-L-alanyl-D-glutamyl-6-carboxy-L-lysyl-D-alanyl-D-alanine + di-trans,poly-cis-Undecaprenyl phosphate <=> UMP + Undecaprenyl-diphospho-N-acetylmuramoyl-L-alanyl-D-glutamyl-meso-2,6-diaminopimeloyl-D-alanyl-D-alanine (R05630, EC 2.7.8.13). Catalysed by phospho-N-acetylmuramoyl-pentapeptide-transferase: E5675_06560.
- Undecaprenyl-diphospho-N-acetylmuramoyl-L-alanyl-D-glutamyl-meso-2,6-diaminopimeloyl-D-alanyl-D-alanine <=> Undecaprenyl-diphospho-N-acetylmuramoyl-(N-acetylglucosamine)-L-alanyl-D-glutamyl-meso-2,6-diaminopimeloyl-D-alanyl-D-alanine. Undecaprenyl-diphospho-N-acetylmuramoyl-L-alanyl-D-glutamyl-meso-2,6-diaminopimeloyl-D-alanyl-D-alanine + UDP-N-acetyl-alpha-D-glucosamine <=> Undecaprenyl-diphospho-N-acetylmuramoyl-(N-acetylglucosamine)-L-alanyl-D-glutamyl-meso-2,6-diaminopimeloyl-D-alanyl-D-alanine + UDP (R05032, EC 2.4.1.227). Catalysed by UDP-N-acetylglucosamine--N-acetylmuramyl-(pentapeptide) pyrophosphoryl-undecaprenol N-acetylglucosamine transferase: murG (E5675_06575).
- UDP-glucose <=> D-Glucose 1-phosphate. UDP-glucose + H2O <=> UMP + D-Glucose 1-phosphate (R00287, EC 3.6.1.9). Catalysed by nucleoside triphosphate diphosphatase: mazG.
- Sucrose <=> D-Glucose + D-Fructose. Sucrose + H2O <=> D-Fructose + D-Glucose (R00801, EC 3.2.1.20). Catalysed by alpha-glucosidase: E5675_04530, E5675_04535, E5675_14150.
- UDP-glucose <=> alpha,alpha'-Trehalose 6-phosphate. UDP-glucose + alpha-D-Glucose 6-phosphate <=> UDP + alpha,alpha'-Trehalose 6-phosphate (R02737, EC 2.4.1.15). Catalysed by trehalose 6-phosphate synthase: E5675_04720.
- alpha,alpha'-Trehalose 6-phosphate <=> alpha,alpha-Trehalose. alpha,alpha'-Trehalose 6-phosphate + H2O <=> alpha,alpha-Trehalose + Orthophosphate (R02778, EC 3.1.3.12). Catalysed by trehalose 6-phosphate phosphatase: otsB (E5675_04730).
- Cellobiose <=> D-Glucose. Cellobiose + H2O <=> 2 D-Glucose (R00306, EC 3.2.1.21). Catalysed by beta-glucosidase: bglX, E5675_08115; beta-glucosidase: E5675_06925.
- Cellodextrin <=> Cellobiose. Cellodextrin + (n-2) H2O <=> (n-2) D-Glucose + Cellobiose (R02887, EC 3.2.1.21). Catalysed by beta-glucosidase: bglX, E5675_08115; beta-glucosidase: E5675_06925.
- beta-D-Glucoside <=> D-Glucose. beta-D-Glucoside + H2O <=> D-Glucose + ROH (R03527, EC 3.2.1.21). Catalysed by beta-glucosidase: bglX, E5675_08115; beta-glucosidase: E5675_06925.
- D-Glucuronolactone <=> D-Glucarate. D-Glucuronolactone + NAD+ + 2 H2O <=> D-Glucarate + NADH + H+ (R02957, EC 1.2.1.3). Catalysed by aldehyde dehydrogenase (NAD+): E5675_02940.
- Indole-3-acetaldehyde <=> Indole-3-acetate. Indole-3-acetaldehyde + NAD+ + H2O <=> Indole-3-acetate + NADH + H+ (R02678, EC 1.2.1.3). Catalysed by aldehyde dehydrogenase (NAD+): E5675_02940.
- (Indol-3-yl)acetamide <=> Indole-3-acetate. (Indol-3-yl)acetamide + H2O <=> Indole-3-acetate + Ammonia (R03096, EC 3.5.1.4). Catalysed by amidase: E5675_00295.
- 3-Indoleacetonitrile <=> Indole-3-acetate. 3-Indoleacetonitrile + 2 H2O <=> Indole-3-acetate + Ammonia (R03093, EC 3.5.5.1). Catalysed by nitrilase: E5675_13120.
- 4-Hydroxybenzoyl-CoA <=> 4-Hydroxybenzoate. 4-Hydroxybenzoyl-CoA + H2O <=> 4-Hydroxybenzoate + CoA (R01301, EC 3.1.2.23). Catalysed by 4-hydroxybenzoyl-CoA thioesterase: E5675_18065.
- Phenylacetyl-CoA <=> Phenylacetic acid. Phenylacetyl-CoA + H2O <=> Phenylacetic acid + CoA (R09840, EC 3.1.2.-). Catalysed by acyl-CoA thioesterase: E5675_10460.
- L-Formylkynurenine <=> Formylanthranilate. L-Formylkynurenine + H2O <=> Formylanthranilate + L-Alanine (R03936, EC 3.7.1.3). Catalysed by kynureninase: kynU.
- Formylanthranilate <=> Anthranilate. Formylanthranilate + H2O <=> Formate + Anthranilate (R00988, EC 3.5.1.9). Catalysed by arylformamidase: kynB.
- Anthranilate <=> L-Kynurenine. L-Kynurenine + H2O <=> Anthranilate + L-Alanine (R00987, EC 3.7.1.3). Catalysed by kynureninase: kynU.
- 3-Hydroxyanthranilate <=> Cinnavalininate. 2 3-Hydroxyanthranilate + 4 Oxygen <=> Cinnavalininate + 2 Superoxide + 2 Hydrogen peroxide + 2 H+ (R02670, EC 1.11.1.21, 1.11.1.6). Catalysed by catalase: E5675_08410, E5675_15735; catalase-peroxidase: katG.
- Nicotinate D-ribonucleotide <=> Deamino-NAD+. Deamino-NAD+ + H2O <=> AMP + Nicotinate D-ribonucleotide (R03004, EC 3.6.1.22, 3.6.1.9). Catalysed by NAD+ diphosphatase: nudC (E5675_19230); nucleoside triphosphate diphosphatase: mazG.
- Nicotinate D-ribonucleotide <=> Nicotinate D-ribonucleoside. Nicotinate D-ribonucleotide + H2O <=> Nicotinate D-ribonucleoside + Orthophosphate (R03346, EC 3.1.3.5). Catalysed by 5'/3'-nucleotidase: surE.
- NAD+ <=> NADP+. ATP + NAD+ <=> ADP + NADP+ (R00104, EC 2.7.1.23). Catalysed by NAD+ kinase: E5675_04765.
- NAD+ <=> Nicotinamide. NAD+ + Histone N6-acetyl-L-lysine + H2O <=> Nicotinamide + Histone-L-lysine + O-Acetyl-ADP-ribose + H+ (R10633, EC 2.3.1.286). Catalysed by NAD-dependent protein deacetylase/lipoamidase: E5675_02210.
- NAD+ <=> Nicotinamide. NAD+ + Protein N6-acetyl-L-lysine + H2O <=> Nicotinamide + Protein lysine + O-Acetyl-ADP-ribose + H+ (R10634, EC 2.3.1.286). Catalysed by NAD-dependent protein deacetylase/lipoamidase: E5675_02210.
- NAD+ <=> NADP+. NADPH + NAD+ + H+ <=> NADP+ + NADH + H+ (R13176, EC 7.1.1.1). Catalysed by proton-translocating NAD(P)+ transhydrogenase subunit alpha: E5675_12420, E5675_12440; proton-translocating NAD(P)+ transhydrogenase subunit beta: E5675_12415.
- dGDP <=> dGTP. dGTP + Pyruvate <=> dGDP + Phosphoenolpyruvate (R01858, EC 2.7.1.40). Catalysed by pyruvate kinase: pyk.
- dGDP <=> dGMP. ATP + dGMP <=> ADP + dGDP (R02090, EC 2.7.4.8). Catalysed by guanylate kinase: E5675_18640.
- dCDP <=> dCMP. ATP + dCMP <=> ADP + dCDP (R01665, EC 2.7.4.25). Catalysed by CMP/dCMP kinase: E5675_08550.
- 4-Methyl-2-oxopentanoate <=> L-Leucine. L-Leucine + H2O + NAD+ <=> 4-Methyl-2-oxopentanoate + Ammonia + NADH + H+ (R01088, EC 1.4.1.9). Catalysed by leucine dehydrogenase: E5675_06140, E5675_13265.
- Links Enzyme N6-(lipoyl)lysine + 4-Methyl-2-oxopentanoate and [Dihydrolipoyllysine-residue (2-methylpropanoyl)transferase] S-(3-methylbutanoyl)dihydrolipoyllysine. 4-Methyl-2-oxopentanoate + Enzyme N6-(lipoyl)lysine <=> [Dihydrolipoyllysine-residue (2-methylpropanoyl)transferase] S-(3-methylbutanoyl)dihydrolipoyllysine + CO2 (R01702, EC 1.2.4.4). Catalysed by 2-oxoisovalerate dehydrogenase E1 component subunit alpha: E5675_12115; 2-oxoisovalerate dehydrogenase E1 component subunit beta: E5675_12110; 2-oxoisovalerate dehydrogenase E1 component: E5675_20310.
- L-Alanine <=> Pyruvate. L-Alanine + NAD+ + H2O <=> Pyruvate + Ammonia + NADH + H+ (R00396, EC 1.4.1.1). Catalysed by alanine dehydrogenase: ald (E5675_18460).
- L-Alanine <=> D-Alanine (R00401, EC 5.1.1.1). Catalysed by alanine racemase: E5675_10955.
- 4-Guanidinobutanamide <=> 4-Guanidinobutanoate. 4-Guanidinobutanamide + H2O <=> 4-Guanidinobutanoate + Ammonia (R03180, EC 3.5.1.4). Catalysed by amidase: E5675_00295.
- D-Arginine <=> 5-Guanidino-2-oxopentanoate. D-Arginine + H2O + Oxygen <=> 5-Guanidino-2-oxopentanoate + Ammonia + Hydrogen peroxide (R02923, EC 1.4.3.3). Catalysed by D-amino-acid oxidase: E5675_10035.
- Indole <=> L-Tryptophan. L-Serine + Indole <=> L-Tryptophan + H2O (R00674, EC 4.2.1.20). Catalysed by tryptophan synthase alpha chain: E5675_11690; tryptophan synthase beta chain: trpB.
- Pyridoxal phosphate <=> Pyridoxamine phosphate. Pyridoxamine phosphate + H2O + Oxygen <=> Pyridoxal phosphate + Ammonia + Hydrogen peroxide (R00277, EC 1.4.3.5). Catalysed by pyridoxamine 5'-phosphate oxidase: pdxH.
- D-Gluconic acid <=> D-Glucono-1,5-lactone. D-Glucono-1,5-lactone + H2O <=> D-Gluconic acid (R01519, EC 3.1.1.17). Catalysed by gluconolactonase: E5675_02560, E5675_13340.
- 2-Dehydro-3-deoxy-D-gluconate <=> (4S)-4,6-Dihydroxy-2,5-dioxohexanoate. 2-Dehydro-3-deoxy-D-gluconate + NAD+ <=> (4S)-4,6-Dihydroxy-2,5-dioxohexanoate + NADH + H+ (R01542, EC 1.1.1.127). Catalysed by 2-dehydro-3-deoxy-D-gluconate 5-dehydrogenase: kduD (E5675_00680).
- O-Phospho-L-serine <=> L-Cysteine. O-Phospho-L-serine + Hydrogen sulfide <=> L-Cysteine + Orthophosphate (R07274, EC 2.5.1.47). Catalysed by cysteine synthase: E5675_06515, cysK.
- Thymidine <=> dTMP. ATP + Thymidine <=> ADP + dTMP (R01567, EC 2.7.1.21). Catalysed by thymidine kinase: E5675_03275.
- dTTP <=> dTMP. dTTP + H2O <=> dTMP + Diphosphate (R11323, EC 3.6.1.9). Catalysed by nucleoside triphosphate diphosphatase: mazG.
- Thymidine <=> dTMP. dTMP + H2O <=> Thymidine + Orthophosphate (R01569, EC 3.1.3.5). Catalysed by 5'/3'-nucleotidase: surE.
- 7,8-Diaminononanoate <=> 8-Amino-7-(carboxyamino)nonanoate. 7,8-Diaminononanoate + CO2 <=> 8-Amino-7-(carboxyamino)nonanoate (R12933, EC 6.3.3.3). Catalysed by dethiobiotin synthetase: bioD.
- Pimeloyl-CoA <=> 6-Carboxyhex-2-enoyl-CoA. Pimeloyl-CoA + NAD+ <=> 6-Carboxyhex-2-enoyl-CoA + NADH + H+ (R05311, EC 1.3.1.62). Catalysed by pimeloyl-CoA dehydrogenase large subunit: E5675_10550; pimeloyl-CoA dehydrogenase small subunit: E5675_10555.
- 3-Hydroxypimeloyl-CoA <=> 3-Oxopimeloyl-CoA. 3-Hydroxypimeloyl-CoA + NAD+ <=> 3-Oxopimeloyl-CoA + NADH + H+ (R05305, EC 1.1.1.35). Catalysed by 3-hydroxyacyl-CoA dehydrogenase: E5675_00800.
- 3-Oxopimeloyl-CoA <=> Glutaryl-CoA. 3-Oxopimeloyl-CoA + CoA <=> Glutaryl-CoA + Acetyl-CoA (R05586, EC 2.3.1.16). Catalysed by acetyl-CoA acyltransferase: E5675_17555, E5675_18655.
- Biotin <=> Biotinyl-5'-AMP. ATP + Biotin <=> Diphosphate + Biotinyl-5'-AMP (R01074, EC 6.3.4.15). Catalysed by BirA family transcriptional regulator, biotin operon repressor / biotin---[acetyl-CoA-carboxylase] ligase: E5675_11925.
- Biotinyl-5'-AMP <=> Holo-[carboxylase]. Biotinyl-5'-AMP + Apo-[carboxylase] <=> AMP + Holo-[carboxylase] (R05145, EC 6.3.4.15). Catalysed by BirA family transcriptional regulator, biotin operon repressor / biotin---[acetyl-CoA-carboxylase] ligase: E5675_11925.
- HCO3- <=> CO2. HCO3- + H+ <=> CO2 + H2O (R10092, EC 4.2.1.1). Catalysed by carbonic anhydrase: E5675_10590, E5675_12845.
- Maltose <=> D-Glucose. Maltose + H2O <=> 2 D-Glucose (R00028, EC 3.2.1.20). Catalysed by alpha-glucosidase: E5675_04530, E5675_04535, E5675_14150.
- Tetrahydrobiopterin <=> 4a-Hydroxytetrahydrobiopterin. L-Phenylalanine + Tetrahydrobiopterin + Oxygen <=> L-Tyrosine + 4a-Hydroxytetrahydrobiopterin (R07211, EC 1.14.16.1). Catalysed by phenylalanine-4-hydroxylase: E5675_13140, E5675_18490.
- 4a-Hydroxytetrahydrobiopterin <=> Dihydrobiopterin. 4a-Hydroxytetrahydrobiopterin <=> Dihydrobiopterin + H2O (R04734, EC 4.2.1.96). Catalysed by 4a-hydroxytetrahydrobiopterin dehydratase: E5675_07755.
- Tetrahydrobiopterin <=> 7,8-Dihydrobiopterin. Tetrahydrobiopterin + NADP+ <=> 7,8-Dihydrobiopterin + NADPH + H+ (R11765, EC 1.5.1.3). Catalysed by dihydrofolate reductase: E5675_19595.
- Naringenin <=> Naringenin 7-O-beta-D-glucoside. Naringenin 7-O-beta-D-glucoside + H2O <=> Naringenin + beta-D-Glucose (R13081, EC 3.2.1.21). Catalysed by beta-glucosidase: bglX, E5675_08115; beta-glucosidase: E5675_06925.
- Ectoine <=> 5-Hydroxyectoine. Ectoine + 2-Oxoglutarate + Oxygen <=> 5-Hydroxyectoine + Succinate + CO2 (R08050, EC 1.14.11.55). Catalysed by ectoine hydroxylase: thpD (E5675_00345).
- (S)-4-Hydroxymandelonitrile <=> Dhurrin. Dhurrin + H2O <=> (S)-4-Hydroxymandelonitrile + beta-D-Glucose (R10035, EC 3.2.1.21). Catalysed by beta-glucosidase: bglX, E5675_08115; beta-glucosidase: E5675_06925.
- 3-Dehydrosphinganine <=> Oxidized ceramide. 3-Dehydrosphinganine + Acyl-CoA <=> Oxidized ceramide + CoA (R13552, EC 2.3.1.-). Catalysed by bacterial ceramide synthase: E5675_16985.
- Galactosylceramide <=> Sulfatide. Sulfatide + H2O <=> Galactosylceramide + Sulfate (R04856, EC 3.1.6.1). Catalysed by arylsulfatase: E5675_14220.
- S-(Hydroxymethyl)glutathione <=> S-Formylglutathione. S-(Hydroxymethyl)glutathione + NAD+ <=> S-Formylglutathione + NADH + H+ (R06983, EC 1.1.1.284). Catalysed by S-(hydroxymethyl)glutathione dehydrogenase / alcohol dehydrogenase: E5675_00825, E5675_04185.
- S-Formylglutathione <=> Formate. S-Formylglutathione + H2O <=> Formate + Glutathione (R00527, EC 3.1.2.12). Catalysed by S-formylglutathione hydrolase: fghA (E5675_04210).
- Molybdoenzyme molybdenum cofactor <=> Guanylyl molybdenum cofactor. Molybdoenzyme molybdenum cofactor + GTP <=> Guanylyl molybdenum cofactor + Diphosphate (R11581, EC 2.7.7.77). Catalysed by molybdenum cofactor guanylyltransferase: E5675_03675.
- Molybdoenzyme molybdenum cofactor <=> Cytidylyl molybdenum cofactor. Molybdoenzyme molybdenum cofactor + CTP <=> Cytidylyl molybdenum cofactor + Diphosphate (R11582, EC 2.7.7.76). Catalysed by molybdenum cofactor cytidylyltransferase: E5675_17795.
- Propanoate <=> Propanoyl-CoA. ATP + Propanoate + CoA <=> AMP + Diphosphate + Propanoyl-CoA (R00925, EC 6.2.1.1). Catalysed by acetyl-CoA synthetase: acs.
- myo-Inositol 4-phosphate <=> myo-Inositol. myo-Inositol 4-phosphate + H2O <=> myo-Inositol + Orthophosphate (R01186, EC 3.1.3.25). Catalysed by myo-inositol-1(or 4)-monophosphatase: E5675_03420, E5675_12005.
- Agmatine <=> N-Carbamoylputrescine. Agmatine + H2O <=> N-Carbamoylputrescine + Ammonia (R01416, EC 3.5.3.12). Catalysed by agmatine deiminase: E5675_13085.
- N-Carbamoylputrescine <=> Putrescine. N-Carbamoylputrescine + H2O <=> Putrescine + CO2 + Ammonia (R01152, EC 3.5.1.53). Catalysed by N-carbamoylputrescine amidase: aguB (E5675_13090).
- 4-Aminobutyraldehyde <=> 4-Aminobutanoate. 4-Aminobutyraldehyde + NADP+ + H2O <=> 4-Aminobutanoate + NADPH + H+ (R01986, EC 1.2.1.3). Catalysed by aldehyde dehydrogenase (NAD+): E5675_02940.
- 4-Aminobutyraldehyde <=> 4-Aminobutanoate. 4-Aminobutyraldehyde + NAD+ + H2O <=> 4-Aminobutanoate + NADH + H+ (R02549, EC 1.2.1.3). Catalysed by aldehyde dehydrogenase (NAD+): E5675_02940.
- Putrescine <=> 4-Aminobutyraldehyde. Putrescine + Pyruvate <=> 4-Aminobutyraldehyde + L-Alanine (R08714, EC 2.6.1.113). Catalysed by putrescine---pyruvate transaminase: E5675_11595.
- Agmatine <=> N1-[(S)-3-amino-3-carboxypropyl]agmatine. N1-[(S)-3-amino-3-carboxypropyl]agmatine + NADP+ + H2O <=> Agmatine + L-Aspartate 4-semialdehyde + NADPH + H+ (R13291, EC 1.5.1.55). Catalysed by carboxyaminopropylagmatine dehydrogenase: E5675_11125.
- N1-[(S)-3-amino-3-carboxypropyl]agmatine <=> N1-(3-Aminopropyl)agmatine. N1-[(S)-3-amino-3-carboxypropyl]agmatine <=> N1-(3-Aminopropyl)agmatine + CO2 (R13284, EC 4.1.1.127). Catalysed by carboxyaminopropylagmatine decarboxylase: E5675_11140.
- 5-Hydroxy-N-formylkynurenine <=> 5-Hydroxykynurenine. 5-Hydroxy-N-formylkynurenine + H2O <=> 5-Hydroxykynurenine + Formate (R04911, EC 3.5.1.9). Catalysed by arylformamidase: kynB.
- 3,4-Dihydroxymandelaldehyde <=> 3,4-Dihydroxyphenylethyleneglycol. 3,4-Dihydroxyphenylethyleneglycol + NAD+ <=> 3,4-Dihydroxymandelaldehyde + NADH + H+ (R04880, EC 1.1.1.1). Catalysed by S-(hydroxymethyl)glutathione dehydrogenase / alcohol dehydrogenase: E5675_00825, E5675_04185.
- L-Glutamate 5-semialdehyde <=> L-Glutamate. L-Glutamate 5-semialdehyde + NAD+ + H2O <=> L-Glutamate + NADH + H+ (R00245, EC 1.2.1.88). Catalysed by RHH-type transcriptional regulator, proline utilization regulon repressor / proline dehydrogenase / delta 1-pyrroline-5-carboxylate dehydrogenase: putA.
- 3'-Phosphoadenylyl sulfate <=> Adenylyl sulfate. 3'-Phosphoadenylyl sulfate + H2O <=> Adenylyl sulfate + Orthophosphate (R00508, EC 3.1.3.7). Catalysed by 3'(2'), 5'-bisphosphate nucleotidase: E5675_10375.
- Galactitol <=> D-Tagatose. Galactitol + NAD+ <=> D-Tagatose + NADH + H+ (R02928, EC 1.1.1.16). Catalysed by galactitol 2-dehydrogenase / sorbitol dehydrogenase: E5675_16045.
- D-Galactose <=> D-Galactono-1,4-lactone. D-Galactose + NAD+ <=> D-Galactono-1,4-lactone + NADH + H+ (R01094, EC 1.1.1.48). Catalysed by D-galactose 1-dehydrogenase: E5675_04610.
- D-Galactose <=> D-Galactono-1,4-lactone. D-Galactose + NADP+ <=> D-Galactono-1,4-lactone + NADPH + H+ (R01097, EC 1.1.1.48). Catalysed by D-galactose 1-dehydrogenase: E5675_04610.
- Lactose <=> alpha-D-Glucose + D-Galactose. Lactose + H2O <=> alpha-D-Glucose + D-Galactose (R01678, EC 3.2.1.23). Catalysed by beta-galactosidase: E5675_06915.
- sn-Glycerol 3-phosphate <=> Glycerone phosphate. sn-Glycerol 3-phosphate + NAD+ <=> Glycerone phosphate + NADH + H+ (R00842, EC 1.1.1.94). Catalysed by glycerol-3-phosphate dehydrogenase (NAD(P)+): E5675_03765, E5675_21095.
- sn-Glycerol 3-phosphate <=> Glycerone phosphate. sn-Glycerol 3-phosphate + NADP+ <=> Glycerone phosphate + NADPH + H+ (R00844, EC 1.1.1.94). Catalysed by glycerol-3-phosphate dehydrogenase (NAD(P)+): E5675_03765, E5675_21095.
- sn-Glycerol 3-phosphate <=> Glycerol. ATP + Glycerol <=> ADP + sn-Glycerol 3-phosphate (R00847, EC 2.7.1.30). Catalysed by glycerol kinase: E5675_06275.
- sn-Glycerol 3-phosphate <=> Glycerone phosphate. sn-Glycerol 3-phosphate + FAD <=> Glycerone phosphate + FADH2 (R00848, EC 1.1.5.3). Catalysed by glycerol-3-phosphate dehydrogenase: E5675_03715.
- sn-Glycerol 3-phosphate <=> 1-Acyl-sn-glycerol 3-phosphate. Acyl phosphate + sn-Glycerol 3-phosphate <=> 1-Acyl-sn-glycerol 3-phosphate + Orthophosphate (R12241, EC 2.3.1.275). Catalysed by acyl phosphate:glycerol-3-phosphate acyltransferase: plsY (E5675_11075).
- 1-Organyl-2-lyso-sn-glycero-3-phosphocholine <=> 1-Radyl-2-acyl-sn-glycero-3-phosphocholine. 1-Radyl-2-acyl-sn-glycero-3-phosphocholine + H2O <=> 1-Organyl-2-lyso-sn-glycero-3-phosphocholine + Carboxylate (R07387, EC 3.1.1.4). Catalysed by TAG lipase / steryl ester hydrolase / phospholipase A2 / LPA acyltransferase: E5675_03750.
- N-Acetyl-D-glucosamine 6-phosphate <=> D-Glucosamine 6-phosphate. N-Acetyl-D-glucosamine 6-phosphate + H2O <=> D-Glucosamine 6-phosphate + Acetate (R02059, EC 3.5.1.25). Catalysed by N-acetylglucosamine-6-phosphate deacetylase: nagA (E5675_06775).
- cis-4-Hydroxy-D-proline <=> 1-Pyrroline-4-hydroxy-2-carboxylate. cis-4-Hydroxy-D-proline + Oxygen <=> 1-Pyrroline-4-hydroxy-2-carboxylate + Hydrogen peroxide (R04221, EC 1.4.3.3). Catalysed by D-amino-acid oxidase: E5675_10035.
- Phytic acid <=> D-myo-Inositol 1,2,4,5,6-pentakisphosphate. Phytic acid + H2O <=> D-myo-Inositol 1,2,4,5,6-pentakisphosphate + Orthophosphate (R03371, EC 3.1.3.8). Catalysed by 3-phytase: E5675_18715.
- Globotriaosylceramide <=> Globoside. H2O + Globoside <=> N-Acetyl-D-galactosamine + Globotriaosylceramide (R05963, EC 3.2.1.52). Catalysed by hexosaminidase: E5675_06820.
- GM3 <=> GM2. GM2 + H2O <=> GM3 + N-Acetyl-D-galactosamine (R06004, EC 3.2.1.52). Catalysed by hexosaminidase: E5675_06820.
- 5-Dehydro-4-deoxy-D-glucuronate <=> (4S)-4,6-Dihydroxy-2,5-dioxohexanoate (R04383, EC 5.3.1.17). Catalysed by 4-deoxy-L-threo-5-hexosulose-uronate ketol-isomerase: kduI (E5675_00675), kduI (E5675_14145).
- CDP-diacylglycerol <=> Phosphatidylglycerophosphate. CDP-diacylglycerol + sn-Glycerol 3-phosphate <=> CMP + Phosphatidylglycerophosphate (R01801, EC 2.7.8.5). Catalysed by CDP-diacylglycerol---glycerol-3-phosphate 3-phosphatidyltransferase: pgsA (E5675_11385).
